inosine-5'-phosphate biosynthesis III in an organism or community that the file does not name
Subsystem of output_pathwaytools_HS (PaulineGHG/aucomana), a genome-scale metabolic model of an organism or community that the file does not name. It holds 3 reactions and 3 genes.

reaction | equation | compartment | EC | gene rule | PMID
phosphoribosylaminoimidazolecarboxamide formyltransferase/IMP cyclohydrolase | IMP + H2O <-> 5-formamido-1-(5-phospho-D-ribosyl)-imidazole-4-carboxamide | cytosol | - | CP000802_1_4241 | -
phosphoribosylaminoimidazole-succinocarboxamide synthase | ATP + L-aspartate + 5-amino-1-(5-phospho-D-ribosyl)imidazole-4-carboxylate -> H+ + ADP + phosphate + 5'-phosphoribosyl-4-(N-succinocarboxamide)-5-aminoimidazole | cytosol | - | CP000802_1_2596 | -
adenylosuccinate lyase | 5'-phosphoribosyl-4-(N-succinocarboxamide)-5-aminoimidazole <-> 5-amino-1-(5-phospho-D-ribosyl)imidazole-4-carboxamide + fumarate | cytosol | - | CP000802_1_1246 | -

Genes: CP000802_1_1246, CP000802_1_4241, CP000802_1_2596